Generic genome-scale metabolic model of Homo sapiens (QuantitativeBiology/ai-hackathon-humangem): Keratan sulfate biosynthesis
Organism: Homo sapiens
59 reactions and 21 genes.

- CMP-N-acetylneuraminate + l2fn2m2masn → CMP + H+ + keratan sulfate I biosynthesis, precursor 1 in the Golgi apparatus. N-acetyllactosaminide alpha-2,3-sialyltransferase (CMP-N-acetylneuraminate) (EC 2.4.3.6), encoded by ST3GAL4 or ST3GAL3.
- keratan sulfate I biosynthesis, precursor 1 + UDP-N-acetylglucosamine → H+ + keratan sulfate I biosynthesis, precursor 2 + UDP in the Golgi apparatus. UDP-GlcNAc:betaGal beta-1,3-N-acetylglucosaminyltransferase (EC 2.4.1.-), encoded by B3GNT7 or B3GNT2 or B4GAT1 or B3GNT4 or B3GNT8 or B3GNT3.
- keratan sulfate I biosynthesis, precursor 2 + UDP-galactose → H+ + keratan sulfate I biosynthesis, precursor 3 + UDP in the Golgi apparatus. beta-1,4-galactosyltransferase (keratan sulfate I biosynthesis, precursor 2) (EC 2.4.1.-), encoded by B4GALT1 or B4GALT2 or B4GALT5 or B4GALT3.
- keratan sulfate I biosynthesis, precursor 3 + UDP-N-acetylglucosamine → H+ + keratan sulfate I biosynthesis, precursor 4 + UDP in the Golgi apparatus. UDP-GlcNAc:betaGal beta-1,3-N-acetylglucosaminyltransferase (EC 2.4.1.-), encoded by B3GNT7 or B3GNT2 or B4GAT1 or B3GNT4 or B3GNT8 or B3GNT3.
- keratan sulfate I biosynthesis, precursor 4 + PAPS → H+ + keratan sulfate I biosynthesis, precursor 5 + PAP in the Golgi apparatus. carbohydrate sulfotransferase (keratan sulfate I biosynthesis, precursor 4) (EC 2.8.2.-), encoded by CHST4 or CHST2 or CHST6.
- keratan sulfate I biosynthesis, precursor 5 + UDP-galactose → H+ + keratan sulfate I biosynthesis, precursor 6 + UDP in the Golgi apparatus. beta-1,4-galactosyltransferase (keratan sulfate I biosynthesis, precursor 5) (EC 2.4.1.-), encoded by B4GALT1 or B4GALT2 or B4GALT5 or B4GALT3.
- keratan sulfate I biosynthesis, precursor 6 + UDP-N-acetylglucosamine → H+ + keratan sulfate I biosynthesis, precursor 7 + UDP in the Golgi apparatus. UDP-GlcNAc:betaGal beta-1,3-N-acetylglucosaminyltransferase (EC 2.4.1.-), encoded by B3GNT7 or B3GNT2 or B4GAT1 or B3GNT4 or B3GNT8 or B3GNT3.
- keratan sulfate I biosynthesis, precursor 7 + PAPS → H+ + keratan sulfate I biosynthesis, precursor 8 + PAP in the Golgi apparatus. carbohydrate sulfotransferase (keratan sulfate I biosynthesis, precursor 7) (EC 2.8.2.-), encoded by CHST4 or CHST2 or CHST6.
- keratan sulfate I biosynthesis, precursor 8 + UDP-galactose → H+ + keratan sulfate I biosynthesis, precursor 9 + UDP in the Golgi apparatus. beta-1,4-galactosyltransferase (keratan sulfate I biosynthesis, precursor 8) (EC 2.4.1.-), encoded by B4GALT1 or B4GALT2 or B4GALT5 or B4GALT3.
- keratan sulfate I biosynthesis, precursor 9 + UDP-N-acetylglucosamine → H+ + keratan sulfate I biosynthesis, precursor 10 + UDP in the Golgi apparatus. UDP-GlcNAc:betaGal beta-1,3-N-acetylglucosaminyltransferase (EC 2.4.1.-), encoded by B3GNT7 or B3GNT2 or B4GAT1 or B3GNT4 or B3GNT8 or B3GNT3.
- keratan sulfate I biosynthesis, precursor 10 + PAPS → H+ + keratan sulfate I biosynthesis, precursor 11 + PAP in the Golgi apparatus. carbohydrate sulfotransferase (keratan sulfate I biosynthesis, precursor 10) (EC 2.8.2.-), encoded by CHST4 or CHST2 or CHST6.
- keratan sulfate I biosynthesis, precursor 11 + UDP-galactose → H+ + keratan sulfate I biosynthesis, precursor 12 + UDP in the Golgi apparatus. beta-1,4-galactosyltransferase (keratan sulfate I biosynthesis, precursor 11) (EC 2.4.1.-), encoded by B4GALT1 or B4GALT2 or B4GALT5 or B4GALT3.
- keratan sulfate I biosynthesis, precursor 12 + UDP-N-acetylglucosamine → H+ + keratan sulfate I biosynthesis, precursor 13 + UDP in the Golgi apparatus. UDP-GlcNAc:betaGal beta-1,3-N-acetylglucosaminyltransferase (EC 2.4.1.-), encoded by B3GNT7 or B3GNT2 or B4GAT1 or B3GNT4 or B3GNT8 or B3GNT3.
- keratan sulfate I biosynthesis, precursor 13 + PAPS → H+ + keratan sulfate I biosynthesis, precursor 14 + PAP in the Golgi apparatus. carbohydrate sulfotransferase (keratan sulfate I biosynthesis, precursor 13) (EC 2.8.2.-), encoded by CHST4 or CHST2 or CHST6.
- keratan sulfate I biosynthesis, precursor 14 + UDP-galactose → H+ + keratan sulfate I biosynthesis, precursor 15 + UDP in the Golgi apparatus. beta-1,4-galactosyltransferase (keratan sulfate I biosynthesis, precursor 14) (EC 2.4.1.-), encoded by B4GALT1 or B4GALT2 or B4GALT5 or B4GALT3.
- keratan sulfate I biosynthesis, precursor 15 + UDP-N-acetylglucosamine → H+ + keratan sulfate I biosynthesis, precursor 16 + UDP in the Golgi apparatus. UDP-GlcNAc:betaGal beta-1,3-N-acetylglucosaminyltransferase (EC 2.4.1.-), encoded by B3GNT7 or B3GNT2 or B4GAT1 or B3GNT4 or B3GNT8 or B3GNT3.
- keratan sulfate I biosynthesis, precursor 16 + PAPS → H+ + keratan sulfate I biosynthesis, precursor 17 + PAP in the Golgi apparatus. carbohydrate sulfotransferase (keratan sulfate I biosynthesis, precursor 16) (EC 2.8.2.-), encoded by CHST4 or CHST2 or CHST6.
- keratan sulfate I biosynthesis, precursor 17 + UDP-galactose → H+ + keratan sulfate I biosynthesis, precursor 18 + UDP in the Golgi apparatus. beta-1,4-galactosyltransferase (keratan sulfate I biosynthesis, precursor 17) (EC 2.4.1.-), encoded by B4GALT1 or B4GALT2 or B4GALT5 or B4GALT3.
- keratan sulfate I biosynthesis, precursor 18 + UDP-N-acetylglucosamine → H+ + keratan sulfate I biosynthesis, precursor 19 + UDP in the Golgi apparatus. UDP-GlcNAc:betaGal beta-1,3-N-acetylglucosaminyltransferase (EC 2.4.1.-), encoded by B3GNT7 or B3GNT2 or B4GAT1 or B3GNT4 or B3GNT8 or B3GNT3.
- keratan sulfate I biosynthesis, precursor 19 + PAPS → H+ + keratan sulfate I biosynthesis, precursor 20 + PAP in the Golgi apparatus. carbohydrate sulfotransferase (keratan sulfate I biosynthesis, precursor 19) (EC 2.8.2.-), encoded by CHST4 or CHST2 or CHST6.
- keratan sulfate I biosynthesis, precursor 20 + UDP-galactose → H+ + keratan sulfate I biosynthesis, precursor 21 + UDP in the Golgi apparatus. beta-1,4-galactosyltransferase (keratan sulfate I biosynthesis, precursor 20) (EC 2.4.1.-), encoded by B4GALT1 or B4GALT2 or B4GALT5 or B4GALT3.
- keratan sulfate I biosynthesis, precursor 21 + UDP-N-acetylglucosamine → H+ + keratan sulfate I biosynthesis, precursor 22 + UDP in the Golgi apparatus. UDP-GlcNAc:betaGal beta-1,3-N-acetylglucosaminyltransferase (EC 2.4.1.-), encoded by B3GNT7 or B3GNT2 or B4GAT1 or B3GNT4 or B3GNT8 or B3GNT3.
- keratan sulfate I biosynthesis, precursor 22 + PAPS → H+ + keratan sulfate I biosynthesis, precursor 23 + PAP in the Golgi apparatus. carbohydrate sulfotransferase (keratan sulfate I biosynthesis, precursor 22) (EC 2.8.2.-), encoded by CHST4 or CHST2 or CHST6.
- keratan sulfate I biosynthesis, precursor 23 + UDP-galactose → H+ + keratan sulfate I biosynthesis, precursor 24 + UDP in the Golgi apparatus. beta-1,4-galactosyltransferase (keratan sulfate I biosynthesis, precursor 23) (EC 2.4.1.-), encoded by B4GALT1 or B4GALT2 or B4GALT5 or B4GALT3.
- keratan sulfate I biosynthesis, precursor 24 + UDP-N-acetylglucosamine → H+ + keratan sulfate I biosynthesis, precursor 25 + UDP in the Golgi apparatus. UDP-GlcNAc:betaGal beta-1,3-N-acetylglucosaminyltransferase (EC 2.4.1.-), encoded by B3GNT7 or B3GNT2 or B4GAT1 or B3GNT4 or B3GNT8 or B3GNT3.
- keratan sulfate I biosynthesis, precursor 25 + PAPS → H+ + keratan sulfate I biosynthesis, precursor 26 + PAP in the Golgi apparatus. carbohydrate sulfotransferase (keratan sulfate I biosynthesis, precursor 25) (EC 2.8.2.-), encoded by CHST4 or CHST2 or CHST6.
- keratan sulfate I biosynthesis, precursor 26 + UDP-galactose → H+ + keratan sulfate I biosynthesis, precursor 27 + UDP in the Golgi apparatus. beta-1,4-galactosyltransferase (keratan sulfate I biosynthesis, precursor 26) (EC 2.4.1.-), encoded by B4GALT1 or B4GALT2 or B4GALT5 or B4GALT3.
- keratan sulfate I biosynthesis, precursor 27 + UDP-N-acetylglucosamine → H+ + keratan sulfate I biosynthesis, precursor 28 + UDP in the Golgi apparatus. UDP-GlcNAc:betaGal beta-1,3-N-acetylglucosaminyltransferase (EC 2.4.1.-), encoded by B3GNT7 or B3GNT2 or B4GAT1 or B3GNT4 or B3GNT8 or B3GNT3.
- keratan sulfate I biosynthesis, precursor 28 + PAPS → H+ + keratan sulfate I biosynthesis, precursor 29 + PAP in the Golgi apparatus. carbohydrate sulfotransferase (keratan sulfate I biosynthesis, precursor 28) (EC 2.8.2.-), encoded by CHST4 or CHST2 or CHST6.
- keratan sulfate I biosynthesis, precursor 29 + UDP-galactose → H+ + keratan sulfate I biosynthesis, precursor 30 + UDP in the Golgi apparatus. beta-1,4-galactosyltransferase (keratan sulfate I biosynthesis, precursor 29) (EC 2.4.1.-), encoded by B4GALT1 or B4GALT2 or B4GALT5 or B4GALT3.
- keratan sulfate I biosynthesis, precursor 30 + UDP-N-acetylglucosamine → H+ + keratan sulfate I biosynthesis, precursor 31 + UDP in the Golgi apparatus. UDP-GlcNAc:betaGal beta-1,3-N-acetylglucosaminyltransferase (EC 2.4.1.-), encoded by B3GNT7 or B3GNT2 or B4GAT1 or B3GNT4 or B3GNT8 or B3GNT3.
- keratan sulfate I biosynthesis, precursor 31 + PAPS → H+ + keratan sulfate I biosynthesis, precursor 32 + PAP in the Golgi apparatus. carbohydrate sulfotransferase (keratan sulfate I biosynthesis, precursor 31) (EC 2.8.2.-), encoded by CHST4 or CHST2 or CHST6.
- keratan sulfate I biosynthesis, precursor 32 + UDP-galactose → H+ + keratan sulfate I biosynthesis, precursor 33 + UDP in the Golgi apparatus. beta-1,4-galactosyltransferase (keratan sulfate I biosynthesis, precursor 32) (EC 2.4.1.-), encoded by B4GALT1 or B4GALT2 or B4GALT5 or B4GALT3.
- keratan sulfate I biosynthesis, precursor 33 + UDP-N-acetylglucosamine → H+ + keratan sulfate I biosynthesis, precursor 34 + UDP in the Golgi apparatus. UDP-GlcNAc:betaGal beta-1,3-N-acetylglucosaminyltransferase (EC 2.4.1.-), encoded by B3GNT7 or B3GNT2 or B4GAT1 or B3GNT4 or B3GNT8 or B3GNT3.
- keratan sulfate I biosynthesis, precursor 34 + PAPS → H+ + keratan sulfate I biosynthesis, precursor 35 + PAP in the Golgi apparatus. carbohydrate sulfotransferase (keratan sulfate I biosynthesis, precursor 34) (EC 2.8.2.-), encoded by CHST4 or CHST2 or CHST6.
- keratan sulfate I biosynthesis, precursor 35 + UDP-galactose → H+ + keratan sulfate I biosynthesis, precursor 36 + UDP in the Golgi apparatus. beta-1,4-galactosyltransferase (keratan sulfate I biosynthesis, precursor 35) (EC 2.4.1.-), encoded by B4GALT1 or B4GALT2 or B4GALT5 or B4GALT3.
- keratan sulfate I biosynthesis, precursor 36 + PAPS → H+ + keratan sulfate I + PAP in the Golgi apparatus. chondroitin 6-sulfotransferase (keratan sulfate I biosynthesis, precursor 36) (EC 2.8.2.17, 2.8.2.21), encoded by CHST3 or CHST7 or CHST1.
- CMP-N-acetylneuraminate + core 2 → CMP + H+ + keratan sulfate II biosynthesis, precursor 1 in the Golgi apparatus. beta-galactoside alpha-2,3-sialyltransferase (CMP-N-acetylneuraminate) (EC 2.4.3.4), encoded by ST3GAL1 or ST3GAL4 or ST3GAL2.
- keratan sulfate II biosynthesis, precursor 1 + UDP-galactose → H+ + keratan sulfate II biosynthesis, precursor 2 + UDP in the Golgi apparatus. beta-1,4-galactosyltransferase (keratan sulfate II biosynthesis, precursor 1) (EC 2.4.1.-), encoded by B4GALT1 or B4GALT2 or B4GALT5 or B4GALT3.
- keratan sulfate II biosynthesis, precursor 2 + UDP-N-acetylglucosamine → H+ + keratan sulfate II biosynthesis, precursor 3 + UDP in the Golgi apparatus. UDP-GlcNAc:betaGal beta-1,3-N-acetylglucosaminyltransferase (EC 2.4.1.-), encoded by B3GNT7 or B3GNT2 or B4GAT1 or B3GNT4 or B3GNT8 or B3GNT3.
- keratan sulfate II biosynthesis, precursor 3 + UDP-galactose → H+ + keratan sulfate II biosynthesis, precursor 4 + UDP in the Golgi apparatus. beta-1,4-galactosyltransferase (keratan sulfate II biosynthesis, precursor 3) (EC 2.4.1.-), encoded by B4GALT1 or B4GALT2 or B4GALT5 or B4GALT3.
- keratan sulfate II biosynthesis, precursor 4 + UDP-N-acetylglucosamine → H+ + keratan sulfate II biosynthesis, precursor 5 + UDP in the Golgi apparatus. UDP-GlcNAc:betaGal beta-1,3-N-acetylglucosaminyltransferase (EC 2.4.1.-), encoded by B3GNT7 or B3GNT2 or B4GAT1 or B3GNT4 or B3GNT8 or B3GNT3.
- keratan sulfate II biosynthesis, precursor 5 + PAPS → H+ + keratan sulfate II biosynthesis, precursor 6 + PAP in the Golgi apparatus. carbohydrate sulfotransferase (keratan sulfate II biosynthesis, precursor 5) (EC 2.8.2.-), encoded by CHST4 or CHST2 or CHST6.
- keratan sulfate II biosynthesis, precursor 6 + UDP-galactose → H+ + keratan sulfate II biosynthesis, precursor 7 + UDP in the Golgi apparatus. beta-1,4-galactosyltransferase (keratan sulfate II biosynthesis, precursor 6) (EC 2.4.1.-), encoded by B4GALT1 or B4GALT2 or B4GALT5 or B4GALT3.
- keratan sulfate II biosynthesis, precursor 7 + UDP-N-acetylglucosamine → H+ + keratan sulfate II biosynthesis, precursor 8 + UDP in the Golgi apparatus. UDP-GlcNAc:betaGal beta-1,3-N-acetylglucosaminyltransferase (EC 2.4.1.-), encoded by B3GNT7 or B3GNT2 or B4GAT1 or B3GNT4 or B3GNT8 or B3GNT3.
- keratan sulfate II biosynthesis, precursor 8 + PAPS → H+ + keratan sulfate II biosynthesis, precursor 9 + PAP in the Golgi apparatus. carbohydrate sulfotransferase (keratan sulfate II biosynthesis, precursor 8) (EC 2.8.2.-), encoded by CHST5 or CHST4 or CHST2 or CHST6.
- keratan sulfate II biosynthesis, precursor 9 + UDP-galactose → H+ + keratan sulfate II biosynthesis, precursor 10 + UDP in the Golgi apparatus. beta-1,4-galactosyltransferase (keratan sulfate II biosynthesis, precursor 9) (EC 2.4.1.-), encoded by B4GALT1 or B4GALT2 or B4GALT5 or B4GALT3.
- keratan sulfate II biosynthesis, precursor 10 + PAPS → H+ + keratan sulfate II (core 2-linked) + PAP in the Golgi apparatus. chondroitin 6-sulfotransferase (keratan sulfate II biosynthesis, precursor 10) (EC 2.8.2.17, 2.8.2.21), encoded by CHST3 or CHST7 or CHST1.
- core 4 + 2 UDP-galactose → 2 H+ + keratan sulfate II (core 4-linked), biosynthesis, precursor 1 + 2 UDP in the Golgi apparatus. beta-1,4-galactosyltransferase (core 4) (EC 2.4.1.-), encoded by B4GALT1 or B4GALT2 or B4GALT5 or B4GALT3.
- CMP-N-acetylneuraminate + keratan sulfate II (core 4-linked), biosynthesis, precursor 1 → CMP + H+ + keratan sulfate II (core 4-linked), biosynthesis, precursor 2 in the Golgi apparatus. beta-galactoside alpha-2,3-sialyltransferase (CMP-N-acetylneuraminate) (EC 2.4.3.4), encoded by ST3GAL1 or ST3GAL4 or ST3GAL2.
- keratan sulfate II (core 4-linked), biosynthesis, precursor 2 + UDP-N-acetylglucosamine → H+ + keratan sulfate II (core 4-linked), biosynthesis, precursor 3 + UDP in the Golgi apparatus. UDP-GlcNAc:betaGal beta-1,3-N-acetylglucosaminyltransferase (EC 2.4.1.-), encoded by B3GNT7 or B3GNT2 or B4GAT1 or B3GNT4 or B3GNT8 or B3GNT3.
- keratan sulfate II (core 4-linked), biosynthesis, precursor 3 + UDP-galactose → H+ + keratan sulfate II (core 4-linked), biosynthesis, precursor 4 + UDP in the Golgi apparatus. beta-1,4-galactosyltransferase (EC 2.4.1.-), encoded by B4GALT1 or B4GALT2 or B4GALT5 or B4GALT3.
- keratan sulfate II (core 4-linked), biosynthesis, precursor 4 + UDP-N-acetylglucosamine → H+ + keratan sulfate II (core 4-linked), biosynthesis, precursor 5 + UDP in the Golgi apparatus. UDP-GlcNAc:betaGal beta-1,3-N-acetylglucosaminyltransferase (EC 2.4.1.-), encoded by B3GNT7 or B3GNT2 or B4GAT1 or B3GNT4 or B3GNT8 or B3GNT3.
- keratan sulfate II (core 4-linked), biosynthesis, precursor 5 + PAPS → H+ + keratan sulfate II (core 4-linked), biosynthesis, precursor 6 + PAP in the Golgi apparatus. carbohydrate sulfotransferase (EC 2.8.2.-), encoded by CHST4 or CHST2 or CHST6.
- keratan sulfate II (core 4-linked), biosynthesis, precursor 6 + UDP-galactose → H+ + keratan sulfate II (core 4-linked), biosynthesis, precursor 7 + UDP in the Golgi apparatus. beta-1,4-galactosyltransferase (EC 2.4.1.-), encoded by B4GALT1 or B4GALT2 or B4GALT5 or B4GALT3.
- keratan sulfate II (core 4-linked), biosynthesis, precursor 7 + UDP-N-acetylglucosamine → H+ + keratan sulfate II (core 4-linked), biosynthesis, precursor 8 + UDP in the Golgi apparatus. UDP-GlcNAc:betaGal beta-1,3-N-acetylglucosaminyltransferase (EC 2.4.1.-), encoded by B3GNT7 or B3GNT2 or B4GAT1 or B3GNT4 or B3GNT8 or B3GNT3.
- keratan sulfate II (core 4-linked), biosynthesis, precursor 8 + PAPS → H+ + keratan sulfate II (core 4-linked), biosynthesis, precursor 9 + PAP in the Golgi apparatus. carbohydrate sulfotransferase (EC 2.8.2.-), encoded by CHST4 or CHST2 or CHST6.
- keratan sulfate II (core 4-linked), biosynthesis, precursor 9 + UDP-galactose → H+ + keratan sulfate II (core 4-linked), biosynthesis, precursor 10 + UDP in the Golgi apparatus. beta-1,4-galactosyltransferase (EC 2.4.1.-), encoded by B4GALT1 or B4GALT2 or B4GALT5 or B4GALT3.
- keratan sulfate II (core 4-linked), biosynthesis, precursor 10 + PAPS → H+ + keratan sulfate II (core 4-linked) + PAP in the Golgi apparatus. carbohydrate sulfotransferase (EC 2.8.2.17, 2.8.2.21), encoded by CHST3 or CHST7 or CHST1.

Genes: ST3GAL4, ST3GAL3, B3GNT7, B3GNT2, B4GAT1, B3GNT4, B3GNT8, B3GNT3, B4GALT1, B4GALT2, B4GALT5, B4GALT3, CHST4, CHST2, CHST6, CHST3, CHST7, CHST1, ST3GAL1, ST3GAL2, CHST5